# Cardiolipin Biosynthesis CL(10:0/a-13:0/a-13:0/a-17:0) (SMP0179354)

Organism: Homo sapiens
Category: Metabolic

## Summary
Cardiolipin (CL) is an important component of the inner mitochondrial membrane where it constitutes about 20% of the total lipid composition. It is essential for the optimal function of numerous enzymes that are involved in mitochondrial energy metabolism (Wikipedia). Cardiolipin biosynthesis occurs mainly in the mitochondria, but there also exists an alternative synthesis route for CDP-diacylglycerol that takes place in the endoplasmic reticulum. This second route may supplement this pathway. All membrane-localized enzymes are coloured dark green in the image. First, dihydroxyacetone phosphate (or glycerone phosphate) from glycolysis is used by the cytosolic enzyme glycerol-3-phosphate dehydrogenase [NAD(+)] to synthesize sn-glycerol 3-phosphate. Second, the mitochondrial outer membrane enzyme glycerol-3-phosphate acyltransferase esterifies an acyl-group to the sn-1 position of sn-glycerol 3-phosphate to form 1-acyl-sn-glycerol 3-phosphate (lysophosphatidic acid or LPA). Third, the enzyme 1-acyl-sn-glycerol-3-phosphate acyltransferase converts LPA into phosphatidic acid (PA or 1,2-diacyl-sn-glycerol 3-phosphate) by esterifying an acyl-group to the sn-2 position of the glycerol backbone. PA is then transferred to the inner mitochondrial membrane to continue cardiolipin synthesis. Fourth, magnesium-dependent phosphatidate cytidylyltransferase catalyzes the conversion of PA into CDP-diacylglycerol. Fifth, CDP-diacylglycerol--glycerol-3-phosphate 3-phosphatidyltransferase synthesizes phosphatidylglycerophosphate (PGP). Sixth, phosphatidylglycerophosphatase and protein-tyrosine phosphatase dephosphorylates PGP to form phosphatidylglycerol (PG). Last, cardiolipin synthase catalyzes the synthesis of cardiolipin by transferring a phosphatidyl group from a second CDP-diacylglycerol to PG. It requires a divalent metal cation cofactor.

## Reactions among these elements
1. Dihydroxyacetone phosphate + NADH => Glycerol 3-phosphate + NAD; catalyst: Glycerol-3-phosphate dehydrogenase [NAD(+)], cytoplasmic (GPD1)
2. Decanoyl-CoA + Glycerol 3-phosphate => Coenzyme A + LysoPA(10:0/0:0); catalyst: Glycerol-3-phosphate acyltransferase (GPAM), glycerol-3-phosphate acyltransferase
3. LysoPA(10:0/0:0) + Anteisotridecanoyl-CoA => Coenzyme A + PA(10:0/a-13:0); catalyst: 1-Acyl-sn-glycerol-3-phosphate acyltransferase epsilon

## Proteins
Glycerol-3-phosphate dehydrogenase [NAD(+)], cytoplasmic (GPD1, P21695); 1-Acyl-sn-glycerol-3-phosphate acyltransferase epsilon (AGPAT5, Q9NUQ2); Phosphatidate cytidylyltransferase 2 (CDS2, O95674); CDP-diacylglycerol--glycerol-3-phosphate 3-phosphatidyltransferase, mitochondrial (PGS1, Q32NB8); Phosphatidylglycerophosphatase and protein-tyrosine phosphatase 1 (PTPMT1, Q8WUK0); Cardiolipin synthase (CRLS1, Q9UJA2); Glycerol-3-phosphate acyltransferase

## Genes in the diagram
GPAM

## Metabolites
Anteisotridecanoyl-CoA; CDP-DG(a-13:0/a-17:0); Coenzyme A; Cytidine monophosphate; Cytidine triphosphate; Decanoyl-CoA; Dihydroxyacetone phosphate; Glycerol 3-phosphate; Hydrogen Ion; LysoPA(10:0/0:0); NAD; NADH; PA(10:0/a-13:0); PG(16:0/16:0); Phosphate; Pyrophosphate; Water

## References
PMID 16678169, PMID 21173190, PMID 22409430, PMID 18238778, PMID 16460752, PMID 24549054, PMID 7772607, PMID 14702039, PMID 17974005